Parabacteroides merdae ATCC 43184 (cgj-tang/MAMBO_MCMC_run): Threonine and Lysine Metabolism
Organism: Parabacteroides merdae ATCC 43184
11 reactions and 12 genes.
The model file names no subsystems; reactions are grouped by the subsystem or pathway that their identifiers have in BiGG, VMH, KEGG or MetaCyc, so a group may be only a fragment of its pathway.

- L-2-amino-3-oxobutanoic acid + H+ => ammonioacetone + CO2 in the cytosol. L-2-amino-3-oxobutanoate decarboxylation (spontaneous) (EC 1.1.1.381), no gene assigned.
- LL-2,6-Diaminoheptanedioate <=> meso-2,6-Diaminoheptanedioate in the cytosol. diaminopimelate epimerase (EC 5.1.1.7), encoded by 411477.4.peg.2198 [g192].
- meso-2,6-Diaminoheptanedioate + H+ => CO2 + L-lysinium(1+) in the cytosol. diaminopimelate decarboxylase (EC 4.1.1.20), encoded by 411477.4.peg.3129 [g191].
- L-lysinium(1+) <=> (3S)-3,6-Diaminohexanoate in the cytosol. Lysine 2,3-aminomutase (EC 5.4.3.2), encoded by 0000000.0.peg.2399 [g405].
- L-homoserine + NADP+ <=> L-Aspartate 4-semialdehyde + H+ + NADPH in the cytosol. homoserine dehydrogenase (NADPH) (EC 1.1.1.3), encoded by 411477.4.peg.2816 [g126].
- L-Aspartate 4-semialdehyde + NADP+ + phosphate <=> 4-Phospho-L-aspartate + H+ + NADPH in the cytosol. aspartate-semialdehyde dehydrogenase (EC 1.2.1.11), encoded by 411477.4.peg.89 [g121].
- L-Aspartate 4-semialdehyde + pyruvate => 2,3-Dihydrodipicolinate + 2 H2O + H+ in the cytosol. dihydrodipicolinate synthase (EC 4.3.3.7), encoded by 411477.4.peg.1788 [g206] or 411477.4.peg.2007 [g207].
- 2,3-Dihydrodipicolinate + H+ + NADPH => NADP+ + 2,3,4,5-Tetrahydrodipicolinate in the cytosol. dihydrodipicolinate reductase (NADPH) (EC 1.3.1.26), encoded by 411477.4.peg.150 [g205].
- ATP + L-homoserine => ADP + H+ + O-phosphonato-L-homoserine(2-) in the cytosol. homoserine kinase (EC 2.7.1.39), encoded by 411477.4.peg.1942 [g356] or 411477.4.peg.2815 [g357].
- H2O + O-phosphonato-L-homoserine(2-) => phosphate + L-threonine in the cytosol. threonine synthase (EC 4.2.3.1), encoded by 411477.4.peg.2814 [g604].
- 2-Oxoglutarate + N-Succinyl-LL-2,6-diaminoheptanedioate <=> L-glutamate(1-) + N-Succinyl-2-L-amino-6-oxoheptanedioate in the cytosol. succinyldiaminopimelate transaminase (EC 2.6.1.17), encoded by 0000000.0.peg.10 [g468].